formaldehyde assimilation II (assimilatory RuMP Cycle) in an organism or community that the file does not name
Subsystem of Oscillatoria-nigro-viridis (paromita98/RECONSTRUCTION-OF-GENOME-SCALE-METABOLIC-MODEL), a genome-scale metabolic model of an organism or community that the file does not name. It holds 34 reactions and 5 genes.

- D-fructose-1-phosphate <=> Glycerone-phosphate + D-Glyceraldehyde in the cytosol. D-Fructose 1-phosphate D-glyceraldehyde-3-phosphate-lyase (EC 4.1.2.13, 4.1.2.7), encoded by NC_019729_1_2340073_2341128. KEGG R02568; MetaNetX MNXR99460.
- D-fructose-1,6-bisphosphate <=> Glycerone-phosphate + Glyceraldehyde3-phosphate in the cytosol. D-fructose-1,6-bisphosphate D-glyceraldehyde-3-phosphate-lyase (glycerone-phosphate-forming) (EC 4.1.2.13, 4.1.2.7), encoded by NC_019729_1_2340073_2341128. KEGG R01068; MetaNetX MNXR99459.
- Sedoheptulose 1,7-bisphosphate <=> Glycerone-phosphate + D-Erythrose4-phosphate in the cytosol. Sedoheptulose 1,7-bisphosphate D-glyceraldehyde-3-phosphate-lyase (EC 4.1.2.13, 4.1.2.7), encoded by NC_019729_1_2340073_2341128. KEGG R01829; MetaNetX MNXR99461.
- 1,6-di-O-phosphonato-beta-D-fructofuranose <=> Glycerone-phosphate + Glyceraldehyde3-phosphate in the cytosol. beta-D-fructose-1,6-bisphosphate D-glyceraldehyde-3-phosphate-lyase (glycerone-phosphate-forming) (EC 4.1.2.13, 4.1.2.7), encoded by NC_019729_1_2340073_2341128.
- D-fructose-6-phosphate + Glyceraldehyde3-phosphate <=> D-Xylulose5-phosphate + D-Erythrose4-phosphate in the cytosol. D-Fructose 6-phosphate:D-glyceraldehyde-3-phosphate glycolaldehyde transferase (EC 2.2.1.1), encoded by NC_019729_1_7470915_7468918. KEGG R01067; MetaNetX MNXR106812.
- D-Ribulose5-phosphate <=> D-Xylulose5-phosphate in the cytosol. D-Ribulose-5-phosphate 3-epimerase (EC 5.1.3.1), encoded by NC_019729_1_7405160_7404474. KEGG R01529; MetaNetX MNXR104083.
- Glyceraldehyde3-phosphate + Sedoheptulose7-phosphate <=> ribose-5-phosphate + D-Xylulose5-phosphate in the cytosol. Sedoheptulose-7-phosphate:D-glyceraldehyde-3-phosphate glycolaldehyde transferase (EC 2.2.1.1), encoded by NC_019729_1_7470915_7468918. MetaNetX MNXR107105.
- ribose-5-phosphate <=> D-Ribulose5-phosphate in the cytosol. D-ribose-5-phosphate aldose-ketose-isomerase (EC 5.3.1.6), no gene assigned. MetaNetX MNXR106809.
- alpha-D-Ribose 5-phosphate <=> D-Ribulose5-phosphate in the cytosol. D-ribose-5-phosphate aldose-ketose-isomerase (EC 5.3.1.6), no gene assigned.
- ribose-5-phosphate + Aminofructose 6-phosphate <=> Sedoheptulose7-phosphate + Iminoerythrose 4-phosphate in the cytosol. sedoheptulose-7-phosphate:D-glyceraldehyde-3-phosphate glycolaldehydetransferase (EC 2.2.1.1), encoded by NC_019729_1_7470915_7468918. MetaNetX MNXR110376.
- Glyceraldehyde3-phosphate + Sedoheptulose7-phosphate <=> D-fructose-6-phosphate + D-Erythrose4-phosphate in the cytosol. sedoheptulose-7-phosphate:D-glyceraldehyde-3-phosphate glyceronetransferase (EC 2.2.1.2), encoded by NC_019729_1_3285967_3287076. KEGG R08575; MetaNetX MNXR112107.
- ATP + D-fructose-6-phosphate => H+ + ADP + D-fructose-1,6-bisphosphate in the cytosol. ATP:D-fructose-6-phosphate 1-phosphotransferase (EC 2.7.1.11), encoded by NC_019729_1_6357346_6356273. KEGG R00756; MetaNetX MNXR106666.
- CTP + D-fructose-6-phosphate => H+ + CDP + D-fructose-1,6-bisphosphate in the cytosol. CTP:D-fructose-6-phosphate 1-phosphotransferase (EC 2.7.1.11), encoded by NC_019729_1_6357346_6356273. KEGG R00767; MetaNetX MNXR106674.
- UTP + D-fructose-6-phosphate => H+ + UDP + D-fructose-1,6-bisphosphate in the cytosol. UTP:D-fructose-6-phosphate 1-phosphotransferase (EC 2.7.1.11), encoded by NC_019729_1_6357346_6356273. KEGG R00769; MetaNetX MNXR106676.
- ITP + D-fructose-6-phosphate => H+ + IDP + D-fructose-1,6-bisphosphate in the cytosol. ITP:D-fructose-6-phosphate 1-phosphotransferase (EC 2.7.1.11), encoded by NC_019729_1_6357346_6356273. KEGG R00770; MetaNetX MNXR106677.
- Glyceraldehyde3-phosphate + 6-O-phosphonato-beta-D-fructofuranose <=> D-Xylulose5-phosphate + D-Erythrose4-phosphate in the cytosol. beta-D-Fructose 6-phosphate:D-glyceraldehyde-3-phosphate glycolaldehyde transferase (EC 2.2.1.1), encoded by NC_019729_1_7470915_7468918.
- TPP + D-Xylulose5-phosphate <=> Glyceraldehyde3-phosphate + 2-(1,2-Dihydroxyethyl)-TPP in the cytosol. D-xylulose-5-phosphate:thiamin diphosphate glycolaldehydetransferase (EC 2.2.1.1), encoded by NC_019729_1_7470915_7468918. KEGG R06861; MetaNetX MNXR110598.
- Glyceraldehyde3-phosphate + Sedoheptulose7-phosphate <=> D-Xylulose5-phosphate + alpha-D-Ribose 5-phosphate in the cytosol. Sedoheptulose-7-phosphate:D-glyceraldehyde-3-phosphate glycolaldehyde transferase (EC 2.2.1.1), encoded by NC_019729_1_7470915_7468918.
- Aminofructose 6-phosphate + alpha-D-Ribose 5-phosphate <=> Sedoheptulose7-phosphate + Iminoerythrose 4-phosphate in the cytosol. sedoheptulose-7-phosphate:D-glyceraldehyde-3-phosphate glycolaldehydetransferase (EC 2.2.1.1), encoded by NC_019729_1_7470915_7468918.
- ATP + Sedoheptulose7-phosphate => H+ + ADP + Sedoheptulose 1,7-bisphosphate in the cytosol. ATP:Sedoheptulose 7-phosphate 1-phosphotransferase (EC 2.7.1.11), encoded by NC_019729_1_6357346_6356273. KEGG R01843; MetaNetX MNXR102510.
- CTP + Sedoheptulose7-phosphate => H+ + CDP + Sedoheptulose 1,7-bisphosphate in the cytosol. CTP:Sedoheptulose 7-phosphate 1-phosphotransferase (EC 2.7.1.11), encoded by NC_019729_1_6357346_6356273.
- UTP + Sedoheptulose7-phosphate => H+ + UDP + Sedoheptulose 1,7-bisphosphate in the cytosol. UTP:Sedoheptulose 7-phosphate 1-phosphotransferase (EC 2.7.1.11), encoded by NC_019729_1_6357346_6356273.
- ITP + Sedoheptulose7-phosphate => H+ + IDP + Sedoheptulose 1,7-bisphosphate in the cytosol. ITP:Sedoheptulose 7-phosphate 1-phosphotransferase (EC 2.7.1.11), encoded by NC_019729_1_6357346_6356273.
- TPP + Sedoheptulose7-phosphate <=> ribose-5-phosphate + 2-(1,2-Dihydroxyethyl)-TPP in the cytosol. D-Sedoheptulose-7-phosphate:thiamin diphosphate glycolaldehydetransferase (EC 2.2.1.1), encoded by NC_019729_1_7470915_7468918. MetaNetX MNXR110600.
- TPP + Sedoheptulose7-phosphate <=> 2-(1,2-Dihydroxyethyl)-TPP + alpha-D-Ribose 5-phosphate in the cytosol. D-Sedoheptulose-7-phosphate:thiamin diphosphate glycolaldehydetransferase (EC 2.2.1.1), encoded by NC_019729_1_7470915_7468918.
- ATP + D-Tagatose 6-phosphate => H+ + ADP + D-Tagatose 1,6-biphosphate in the cytosol. ATP:D-tagatose-6-phosphate 1-phosphotransferase (EC 2.7.1.11), encoded by NC_019729_1_6357346_6356273. KEGG R03236; MetaNetX MNXR102509.
- CTP + D-Tagatose 6-phosphate => H+ + CDP + D-Tagatose 1,6-biphosphate in the cytosol. CTP:D-Tagatose 6-phosphate 1-phosphotransferase (EC 2.7.1.11), encoded by NC_019729_1_6357346_6356273. KEGG R03237; MetaNetX MNXR108039.
- UTP + D-Tagatose 6-phosphate => H+ + UDP + D-Tagatose 1,6-biphosphate in the cytosol. UTP:D-Tagatose 6-phosphate 1-phosphotransferase (EC 2.7.1.11), encoded by NC_019729_1_6357346_6356273. KEGG R03238; MetaNetX MNXR108040.
- ITP + D-Tagatose 6-phosphate => H+ + IDP + D-Tagatose 1,6-biphosphate in the cytosol. ITP:D-Tagatose 6-phosphate 1-phosphotransferase (EC 2.7.1.11), encoded by NC_019729_1_6357346_6356273. KEGG R03239; MetaNetX MNXR108041.
- CTP + 6-O-phosphonato-beta-D-fructofuranose => H+ + CDP + 1,6-di-O-phosphonato-beta-D-fructofuranose in the cytosol. CTP:D-fructose-6-phosphate 1-phosphotransferase (EC 2.7.1.11), encoded by NC_019729_1_6357346_6356273.
- UTP + 6-O-phosphonato-beta-D-fructofuranose => H+ + UDP + 1,6-di-O-phosphonato-beta-D-fructofuranose in the cytosol. UTP:D-fructose-6-phosphate 1-phosphotransferase (EC 2.7.1.11), encoded by NC_019729_1_6357346_6356273.
- ITP + 6-O-phosphonato-beta-D-fructofuranose => H+ + IDP + 1,6-di-O-phosphonato-beta-D-fructofuranose in the cytosol. ITP:D-fructose-6-phosphate 1-phosphotransferase (EC 2.7.1.11), encoded by NC_019729_1_6357346_6356273.
- ATP + 6-O-phosphonato-beta-D-fructofuranose => H+ + ADP + 1,6-di-O-phosphonato-beta-D-fructofuranose in the cytosol. ATP:D-fructose-6-phosphate 1-phosphotransferase (EC 2.7.1.11), encoded by NC_019729_1_6357346_6356273.
- L-ribulose-5-phosphate <=> L-Xylulose 5-phosphate in the cytosol. Ribulose Phosphate 3 Epimerase (EC 5.1.3.1), encoded by NC_019729_1_7405160_7404474.